1527607.0 (lanl/friendlyNets), a genome-scale metabolic model of Oryzisolibacter propanilivorax: subsystems with one or two reactions
The model file names no subsystems; reactions are grouped by the subsystem or pathway that their identifiers have in BiGG, VMH, KEGG or MetaCyc, so a group may be only a fragment of its pathway.

Biosynthesis of siderophore group nonribosomal peptides
1. Isochorismate pyruvate-hydrolase, EC 3.3.2.1
   H2O + Isochorismate → Pyruvate + 2,3-Dihydroxy-2,3-dihydrobenzoate  (cytosol)
   Genes: SDL98884.1

Lysine degradation
1. L-lysine carboxy-lyase (cadaverine-forming), EC 4.1.1.18
   L-Lysine + H+ → CO2 + Cadaverine  (cytosol)
   Genes: SDM36511.1
2. 6-Amino-2-oxohexanoate cyclation
   2-Oxo-6-aminocaproate → delta1-Piperideine-2-carboxylate + H2O + H+  (cytosol)

glycerol-3-phosphate to cytochrome bo oxidase electron transfer
1. sn-glycerol 3-phosphate:ubiquinone-8 oxidoreductase, EC 1.1.5.3, 1.1.99.5
   Glycerol-3-phosphate + Ubiquinone-8 → Glycerone-phosphate + Ubiquinol-8  (cytosol)
   Genes: SDM33393.1
2. anaerobic glycerol-3-phosphate dehydrogenase, EC 1.1.5.3, 1.1.99.5
   Glycerol-3-phosphate + 2-Demethylmenaquinone 8 → Glycerone-phosphate + 2-Demethylmenaquinol 8  (cytosol)
   Genes: SDM33393.1

superpathway of (Kdo)2-lipid A biosynthesis
1. D-arabinose-5-phosphate aldose-ketose-isomerase, EC 5.3.1.13
   D-Arabinose5-phosphate ⇌ D-Ribulose5-phosphate  (cytosol)
   Genes: SDM12399.1

(aminomethyl)phosphonate degradation
1. diphosphate phosphohydrolase, EC 3.6.1.1
   H2O + PPi → 2 Phosphate + H+  (cytosol)
   Genes: SDM00067.1

2-deoxy-D-glucose 6-phosphate degradation
1. 2-deoxy-D-gluconate 3-dehydrogenase, EC 1.1.1.125
   2-Deoxy-D-gluconate + NAD ⇌ 3-Dehydro-2-deoxy-D-gluconate + NADH + H+  (cytosol)
   Genes: SDM10294.1

Inositol phosphate metabolism
1. 1D-myo-Inositol 1-phosphate phosphohydrolase, EC 3.1.3.25
   Inositol 1-phosphate + H2O → L-Inositol + Phosphate  (cytosol)
   Genes: SDM60223.1
2. 1D-myo-Inositol 4-phosphate phosphohydrolase, EC 3.1.3.25
   Inositol 4-phosphate + H2O → Phosphate + L-Inositol  (cytosol)
   Genes: SDM60223.1

Cyanoamino acid metabolism
1. (5-Glutamyl)-peptide:amino-acid 5-glutamyltransferase, EC 2.3.2.2
   L-3-Cyanoalanine + L-Glutamate ⇌ gamma-Glutamyl-beta-cyanoalanine + H2O  (cytosol)
   Genes: SDM05231.1 or SDM60204.1

L-lysine biosynthesis I
1. L-Aspartate-4-semialdehyde hydro-lyase (adding pyruvate and cyclizing), EC 4.2.1.52
   L-Aspartate4-semialdehyde + Pyruvate → Dihydrodipicolinate + 2 H2O + H+  (cytosol)
   Genes: SDM19111.1

superoxide radicals degradation
1. Superoxide:superoxide oxidoreductase, EC 1.15.1.1
   O2 + H2O2 → 2 O2- + 2 H+  (cytosol)
   Genes: SDL99163.1 or SDM39885.1

Starch and sucrose metabolism
1. Trehalose-6-phosphate phosphohydrolase, EC 3.1.3.12
   Trehalose 6-phosphate + H2O → TRHL + Phosphate  (cytosol)
   Genes: SDM31632.1
2. CTP:alpha-D-glucose-1-phosphate cytidylyltransferase, EC 2.7.7.33
   CTP + Glucose-1-phosphate → PPi + CDP-glucose  (cytosol)
   Genes: SDM67171.1

Geraniol degradation
1. Geranoyl-CoA:carbon-dioxide ligase (ADP-forming), EC 6.4.1.5
   Geranoyl-CoA + ATP + H2CO3 → Isohexenyl-glutaconyl-CoA + ADP + Phosphate + H+  (cytosol)
   Genes: SDM36488.1
2. 3-hydroxy-3-(4-methylpent-3-en-1-yl)glutaryl-CoA acetate-lyase (7-methyl-3-oxooct-6-enoyl-CoA-forming), EC 4.1.3.26, 4.1.3.4
   3-Hydroxy-3-(4-methylpent-3-en-1-yl)glutaryl-CoA ⇌ 7-Methyl-3-oxo-6-octenoyl-CoA + Acetate  (cytosol)
   Genes: SDM00676.1 or SDM72477.1

Aminoacyl-tRNA biosynthesis
1. L-Proline:tRNA(Pro) ligase (AMP-forming), EC 6.1.1.15
   tRNA(Pro) + ATP + L-Proline → L-Prolyl-tRNA(Pro) + PPi + AMP + 2 H+  (cytosol)
   Genes: SDM63508.1

Taurine and hypotaurine metabolism
1. acetyl-CoA:phosphate acetyltransferase, EC 2.3.1.8
   Phosphate + Acetyl-CoA ⇌ Acetylphosphate + CoA  (cytosol)
   Genes: SDM08852.1
2. acetyl-phosphate:sulfite S-acetyltransferase (acyl-phosphate hydrolysing, 2-oxoethyl-forming), EC 2.3.3.15
   Sulfoacetaldehyde + Phosphate ⇌ Sulfite + Acetylphosphate  (cytosol)
   Genes: SDM08828.1

rubber biosynthesis
1. Farnesyl diphosphate:Isopentenyl diphosphate farnesyl cistransferase, EC 2.5.1.-
   Isopentenyldiphosphate + Farnesyldiphosphate → trans,trans,cis-Geranylgeranyl diphosphate + PPi + H+  (cytosol)
   Genes: SDM37555.1

glycerol degradation V
1. Phosphoenolpyruvate:glycerone phosphotransferase, EC 2.7.1.121
   Glycerone + Phosphoenolpyruvate ⇌ Pyruvate + Glycerone-phosphate  (cytosol)
   Genes: SDM74873.1

formaldehyde oxidation II (glutathione-dependent)
1. S-(hydroxymethyl)glutathione:NADP+ oxidoreductase, EC 1.1.1.284
   NADP + S-(Hydroxymethyl)glutathione ⇌ NADPH + H+ + S-Formylglutathione  (cytosol)
   Genes: SDM42148.1

ATP biosynthesis
1. F(1)-ATPase, EC 3.6.3.14, 7.1.2.2
   ADP [cytosol] + Phosphate [cytosol] + 4 H+ [extracellular space] ⇌ H2O [cytosol] + ATP [cytosol] + 3 H+ [cytosol]
   Genes: SDM74693.1 or SDM74714.1 or SDM74742.1 or (SDM74670.1 and SDM74613.1 and SDM74764.1 and SDM74629.1 and SDM74581.1 and SDM74651.1)
2. coupling factors (F0, F1 and CF1), EC 3.6.3.14, 7.1.2.2
   ADP [cytosol] + Phosphate [cytosol] + 4 H+ [extracellular space] → H2O [cytosol] + ATP [cytosol] + 3 H+ [cytosol]

Tyrosine metabolism
1. 4-fumarylacetoacetate fumarylhydrolase, EC 3.7.1.2
   Acetoacetate + H+ + Fumarate ⇌ Fumarylacetoacetate + H2O  (cytosol)
   Genes: SDM41454.1 or SDL98254.1 or SDM32536.1

adenosylcobalamin biosynthesis II (aerobic)
1. S-adenosyl-L-methionine:uroporphyrinogen-III C-methyltransferase, EC 2.1.1.107
   S-Adenosyl-L-methionine + UroporphyrinogenIII ⇌ Precorrin 1 + S-Adenosyl-homocysteine + H+  (cytosol)
   Genes: SDL92420.1 or SDL96201.1
2. S-adenosyl-L-methionine:precorrin-1 C-methyltransferase, EC 2.1.1.107
   S-Adenosyl-L-methionine + Precorrin 1 ⇌ Precorrin 2 + S-Adenosyl-homocysteine  (cytosol)
   Genes: SDL92420.1 or SDL96201.1

D-Alanine metabolism
1. alanine racemase, EC 5.1.1.1
   L-Alanine ⇌ D-Alanine  (cytosol)
   Genes: SDM07812.1 or SDM12233.1
2. D-AlanineD-Alanine ligase (ADP-forming), EC 6.3.2.4
   ATP + 2 D-Alanine → ADP + Phosphate + H+ + Ala-Ala  (cytosol)
   Genes: SDM25290.1

aerobic respiration I (cytochrome c)
1. dihydronicotinamide adenine dinucleotide-coenzyme Q reductase, EC 1.6.5.2, 1.6.5.3, 1.6.5.9
   NADH + H+ + Ubiquinone-8 → NAD + Ubiquinol-8  (cytosol)
   Genes: SDM41174.1 or SDM49697.1 or SDM20074.1
2. fumarate reductase complex (i.e. FRD, involved in anaerobic respiration, repressed in aerobic respiration), EC 1.3.5.1, 1.3.99.1
   Succinate + Ubiquinone-8 ⇌ Fumarate + Ubiquinol-8  (cytosol)
   Genes: SDM42043.1 or (SDM42020.1 and SDM41992.1) or SDM42056.1

Galactose metabolism
1. Protein-N(pai)-phosphohistidine:sugar N(pai)-phosphotransferase, EC 2.7.1.69
   Dulcose + Protein N-pros-phosphohistidine ⇌ Protein histidine + Galactitol 1-phosphate  (cytosol)
   Genes: SDM74899.1

vancomycin resistance I
1. D-Ala-D-Ala dipeptidase, EC 3.4.13.22, 3.4.17.14
   Ala-Ala + H2O ⇌ 2 D-Alanine  (cytosol)
   Genes: SDM65274.1

ophiobolin F biosynthesis
1. geranylgeranyl-diphosphate:isopentenyl-diphosphate transtransferase, EC 2.5.1.81
   Isopentenyldiphosphate + Geranylgeranyl diphosphate → pendp + PPi + H+  (cytosol)
   Genes: SDM63614.1

enterobacterial common antigen biosynthesis
1. UDP-N-acetyl-D-glucosamine:undecaprenyl-phosphate N-acetyl-D-glucosamine phosphotransferase, EC 2.7.8.33
   UDP-N-acetylglucosamine + Undecaprenylphosphate ⇌ Undecaprenyl diphospho N-acetyl-glucosamine + UMP  (cytosol)
   Genes: SDM30065.1

phenylmercury acetate degradation
1. Hg:NADP+ oxidoreductase, EC 1.16.1.1
   Hg + NADP ⇌ NADPH + H+ + Hg2+  (cytosol)
   Genes: SDM75975.1

Selenocompound metabolism
1. ATP:selenide, water phosphotransferase, EC 2.7.9.3
   Selenide + H2O + ATP → Selenophosphate + Phosphate + AMP + 2 H+  (cytosol)
   Genes: SDM21827.1

long-chain fatty acid activation
1. acyl-coenzyme A ligase, EC 6.2.1.3
   ATP + CoA + ocdca → PPi + AMP + H+ + strcoa  (cytosol)
   Genes: SDM32312.1 or SDL91211.1 or SDM08359.1 or SDM26003.1 or SDM08676.1 or SDM28880.1 or SDM31426.1 or SDL91533.1 or SDM05741.1 or SDM07567.1 or SDL92129.1 or SDM08477.1
2. acyl-coenzyme A ligase, EC 6.2.1.3
   ATP + CoA + Myristic acid → PPi + AMP + H+ + Myristoyl-CoA  (cytosol)
   Genes: SDM32312.1 or SDL91211.1 or SDM08359.1 or SDM26003.1 or SDM08676.1 or SDM28880.1 or SDM31426.1 or SDL91533.1 or SDM05741.1 or SDM07567.1 or SDL92129.1 or SDM08477.1

L-valine degradation I
1. isobutyryl-CoA dehydrogenase, EC 1.3.8.-
   FADH2 + Methacrylyl-CoA → FAD + H+ + Isobutyryl-CoA  (cytosol)
   Genes: SDM00519.1

Carbon fixation pathways in prokaryotes
1. Succinate:(acceptor) oxidoreductase, EC 1.3.99.1
   Fumarate + FADH2 → FAD + Succinate + H+  (cytosol)
   Genes: SDM41992.1 or SDM42020.1

ketogluconate metabolism
1. 5-dehydro-D-gluconate:NADP+ 2-oxidoreductase, EC 1.1.1.-, 1.1.1.215
   2,5-diketo-D-gluconate + NADPH + H+ ⇌ 5-Dehydrogluconate + NADP  (cytosol)
   Genes: SDL92696.1

Caprolactam degradation
1. epsilon-Caprolactone lactonohydrolase, EC 3.1.1.-, 3.1.1.17
   2-Oxepanone + H2O ⇌ 6-Hydroxyhexanoate + H+  (cytosol)
   Genes: SDM07931.1

trehalose biosynthesis I
1. UDPglucose:D-glucose-6-phosphate 1-alpha-D-glucosyltransferase, EC 2.4.1.15
   UDP-glucose + D-glucose-6-phosphate ⇌ UDP + Trehalose 6-phosphate  (cytosol)
   Genes: SDM31664.1

Aminobenzoate degradation
1. 4-Nitrophenyl phosphate phosphohydrolase, EC 3.1.3.1, 3.1.3.2, 3.1.3.41
   4-Nitrophenyl phosphate + H2O → PNP + Phosphate  (cytosol)
   Genes: SDM12851.1

superpathway of histidine, purine, and pyrimidine biosynthesis
1. (S)-dihydroorotate:quinone oxidoreductase, EC 1.3.3.1, 1.3.5.2
   S-Dihydroorotate + Ubiquinone-8 → Orotate + Ubiquinol-8  (cytosol)
   Genes: SDM38277.1

9-decynoate biosynthesis
1. acyl-[acyl-carrier-protein] synthetase  (n-C10:0), EC 6.2.1.20
   Decanoate + ATP + ACP → PPi + AMP + H+ + Decanoyl-ACP  (cytosol)
   Genes: SDM68164.1 or SDM09524.1 or SDM18501.1

pentose phosphate pathway (oxidative branch) I
1. D-glucose-6-phosphate:NADP+ 1-oxidoreductase, EC 1.1.1.363, 1.1.1.49
   NADP + D-glucose-6-phosphate ⇌ 6-phospho-D-glucono-1-5-lactone + NADPH + H+  (cytosol)
   Genes: SDM69900.1

beta-alanine biosynthesis II
1. Propanoate:CoA ligase (AMP-forming), EC 6.2.1.1, 6.2.1.17
   ATP + CoA + Propionate → PPi + AMP + H+ + Propionyl-CoA  (cytosol)
   Genes: SDL98900.1

thiamine diphosphate biosynthesis I (E. coli)
1. thiamin phosphate synthase, EC 2.5.1.3
   (2R,5Z)-4-methyl-5-[2-(phosphonatooxy)ethylidene]-2,5-dihydro-1,3-thiazole-2-carboxylate + 2 H+ + 4-Amino-2-methyl-5-diphosphomethylpyrimidine → CO2 + PPi + Thiamine phosphate  (cytosol)
   Genes: SDM60388.1

thiazole biosynthesis II (aerobic bacteria)
1. ATP:[ThiS] adenylyltransferase, EC 2.7.7.73, 2.7.7.M15
   Adenylated-ThiS-Proteins + PPi → ATP + C-terminal Gly-Gly residue  (cytosol)
   Genes: SDM61668.1
2. thiazole synthase, EC 2.8.1.10
   2 H2O + H+ + (2R,5Z)-4-methyl-5-[2-(phosphonatooxy)ethylidene]-2,5-dihydro-1,3-thiazole-2-carboxylate + C-terminal Gly-Gly residue → C-terminal Gly-NH-CH(2)-C(O)SH residue + 1-deoxy-D-xylulose5-phosphate + Iminoglycine  (cytosol)
   Genes: SDM60415.1

bis(guanylyl molybdenum cofactor) biosynthesis
1. rxn41683_c0
   H+ + Molybdopterin + Mo-molybdopterin ⇌ H2O + bis(molybdenum cofactor)  (cytosol)
   Genes: SDM00165.1
2. rxn44539_c0, EC 2.7.7.77
   bis(molybdenum cofactor) + 2 GTP ⇌ bis(guanylyl molybdopterin) cofactor + 2 PPi  (cytosol)
   Genes: SDM00165.1

prenylated FMNH2 biosynthesis
1. rxn46694_c0, EC 2.5.1.129
   FMNH2 + DMAP ⇌ 3,3,4,5-tetramethyl-7-[(2S,3S,4R)-2,3,4-trihydroxy-5-(phosphonatooxy)pentyl]-2,3-dihydro-1H,7H-naphtho[1,8-fg]pteridine-9,11(8H,10H)-dione + Phosphate  (cytosol)
   Genes: SDM54499.1

guanylyl molybdenum cofactor biosynthesis
1. MobA, EC 2.7.7.77
   GTP + Mo-molybdopterin ⇌ MGD + PPi  (cytosol)
   Genes: SDM00165.1

pyruvate fermentation to acetate and lactate I
1. pyruvate:NAD+ 2-oxidoreductase (CoA-acetylating), EC 1.2.1.-, 1.2.1.M10, 1.2.4.1
   NAD + CoA + Pyruvate → NADH + CO2 + Acetyl-CoA  (cytosol)
   Genes: SDM38109.1 or SDM38685.1 or SDM38097.1 or SDM38134.1

superpathway of carotenoid biosynthesis in plants
1. zeta-carotene desaturase
   (9Z,7'Z,9'Z)-7,8-dihydro-psi,psi-carotene + Ubiquinone-8 ⇌ 7,9,7',9'-Tetra-cis-lycopene + Ubiquinol-8  (cytosol)
   Genes: SDL91674.1

methylerythritol phosphate pathway I
1. rxn43581_c0, EC 1.17.7.3
   Oxidized-flavodoxins + H2O + 1-Hydroxy-2-methyl-2-butenyl 4-diphosphate ⇌ Reduced-flavodoxins + 2 H+ + 2-C-methyl-D-erythritol2-4-cyclodiphosphate  (cytosol)
   Genes: SDM44781.1

lipoate biosynthesis and incorporation III (Bacillus)
1. octanoyl:GcvH transferase, EC 2.3.1.181
   Gcv-H + Octanoyl-ACP ⇌ N(6)-octanoyl-L-lysine residue + H+ + ACP  (cytosol)
   Genes: SDM74813.1

L-lysine degradation VII
1. RXN-8243
   H2O2 + 2-Oxo-6-aminocaproate → 5-Aminopentanoate + H2O + CO2  (cytosol)

Lipid A-core biosynthesis (E. coli K-12)
1. heptosyltransferase I (LPS core synthesis), EC 2.4.-.-
   kdo2-lipid a + ADP-L-glycero-D-manno-heptose + 3 H+ → heptosyl-kdo2-lipidA + ADP  (cytosol)
2. heptosyltransferase II (LPS core synthesis), EC 2.-.-.-
   ADP-L-glycero-D-manno-heptose + heptosyl-kdo2-lipidA → ADP + heptosyl-heptosyl-kdo2-lipidA  (cytosol)

pyridoxal 5'-phosphate biosynthesis II
1. pyridoxal 5'-phosphate synthase (glutamine hydrolyzing), EC 4.3.3.6
   L-Glutamine + ribose-5-phosphate + Glyceraldehyde3-phosphate → 3 H2O + Phosphate + Pyridoxal phosphate + L-Glutamate + H+  (cytosol)

superpathway of fatty acid biosynthesis II (plant)
1. acetoacetyl-[acyl-carrier protein] reductase, EC 1.1.1.100
   NADPH + H+ + Acetoacetyl-ACP → Beta-3-hydroxybutyryl-ACPs + NADP  (cytosol)

fatty acid elongation -- saturated
1. beta-hydroxybutyryl acyl carrier protein dehydrase, EC 4.2.1.58
   Beta-3-hydroxybutyryl-ACPs → Crotonyl-ACPs + H2O  (cytosol)

palmitate biosynthesis I (animals and fungi)
1. Crotonyl-[acyl-carrier protein] reductase (NADP), EC 1.3.1.39
   NADPH + H+ + Crotonyl-ACPs → NADP + Butyryl-ACP  (cytosol)

superpathway of pentose and pentitol degradation
1. rxn41185_c0, EC 1.2.99.-
   Glycolaldehyde + an oxidized electron carrier → H+ + Glycolate + A(H2)  (cytosol)

mixed acid fermentation
1. phosphate:oxaloacetate carboxy-lyase (phosphorylating), EC 4.1.1.31
   Phosphate + Oxaloacetate → Phosphoenolpyruvate + H2CO3  (cytosol)

L-methionine biosynthesis I
1. rxn41492_c0
   Dehydroalanine → 2-iminiopropanoate  (cytosol)
2. rxn44493_c0
   H2O + 2-iminiopropanoate → NH3 + Pyruvate  (cytosol)

L-cysteine degradation II
1. rxn47875_c0
   L-Cysteine → H+ + H2S + Dehydroalanine  (cytosol)